One subsystem of Model Exported from COBRA Toolbox (faepimnipa/GEMs_bacteria), a genome-scale metabolic model of an organism or community that the file does not name: 12 reactions and 59 genes.

1. r_0024
   2 H+ [cytosol] + O2 [cytosol] + 2 Ubiquinol [cytosol] => 2 H2O [cytosol] + 2 Ubiquinone [cytosol] + 2 H+ [extracellular space]
   Genes: (COBRAProtein108 [AB395_RS08890] and COBRAProtein107 [AB395_RS08885] and COBRAProtein106 [AB395_RS08875]) or (COBRAProtein112 [AB395_RS12770] and COBRAProtein111 [AB395_RS12765] and COBRAProtein110 [AB395_RS12755] and COBRAProtein715 [AB395_RS12760])

2. r_0158, EC 3.6.1.3, 3.6.3.15, 3.6.3.50, 3.6.3.51, 3.6.3.52, 3.6.4.1, 3.6.4.10, 3.6.4.11, 3.6.4.12, 3.6.4.13, 3.6.4.2, 3.6.4.4, 3.6.4.5, 3.6.4.6, 3.6.4.7, 3.6.4.8, 3.6.4.9
   ATP + H2O => H+ + orthophosphate + ADP  (cytosol)
   Genes: COBRAProtein515 [AB395_RS16785] or COBRAProtein516 [AB395_RS17110] or COBRAProtein517 [AB395_RS21070]
   Rhea 13065; KEGG R00086; MetaNetX MNXR96131

3. r_0262, EC 1.6.5.3
   5 H+ [cytosol] + NADH [cytosol] + Ubiquinone [cytosol] <=> NAD+ [cytosol] + Ubiquinol [cytosol] + 4 H+ [extracellular space]
   Genes: (COBRAProtein220 [AB395_RS10830] and COBRAProtein805 [AB395_RS10835] and COBRAProtein806 [AB395_RS10845] and COBRAProtein221 [AB395_RS10850] and COBRAProtein807 [AB395_RS10855] and COBRAProtein808 [AB395_RS10860] and COBRAProtein809 [AB395_RS10865] and COBRAProtein810 [AB395_RS10870] and COBRAProtein811 [AB395_RS10875] and COBRAProtein812 [AB395_RS10880] and COBRAProtein222 [AB395_RS10885] and COBRAProtein223 [AB395_RS10905] and COBRAProtein813 [AB395_RS10910]) or (COBRAProtein211 [AB395_RS04840] and COBRAProtein814 [AB395_RS04845] and COBRAProtein212 [AB395_RS04850] and COBRAProtein815 [AB395_RS04855] and COBRAProtein213 [AB395_RS04865] and COBRAProtein816 [AB395_RS04870] and COBRAProtein817 [AB395_RS04875] and COBRAProtein818 [AB395_RS04880] and COBRAProtein214 [AB395_RS04885] and COBRAProtein215 [AB395_RS04890] and COBRAProtein216 [AB395_RS04895] and COBRAProtein217 [AB395_RS04900] and COBRAProtein819 [AB395_RS04905] and COBRAProtein218 [AB395_RS04910] and COBRAProtein219 [AB395_RS04915] and COBRAProtein820 [AB395_RS15605] and COBRAProtein821 [AB395_RS20010])

4. r_0303, EC 1.3.99.1
   Ubiquinone + FADH2 <=> Ubiquinol + FAD  (cytosol)
   Genes: COBRAProtein744 [AB395_RS16895] and COBRAProtein743 [AB395_RS16890] and COBRAProtein525 [AB395_RS16880]

5. r_0323, EC 3.6.3.14
   orthophosphate [cytosol] + ADP [cytosol] + 2 H+ [extracellular space] => ATP [cytosol] + H+ [cytosol] + H2O [cytosol]
   Genes: (COBRAProtein865 [AB395_RS02370] or COBRAProtein82 [AB395_RS02365]) and COBRAProtein81 [AB395_RS02360] and COBRAProtein80 [AB395_RS02355] and COBRAProtein514 [AB395_RS16775] and COBRAProtein513 [AB395_RS16770] and COBRAProtein512 [AB395_RS16765] and COBRAProtein511 [AB395_RS16760] and COBRAProtein510 [AB395_RS16750]

6. r_0499, EC 3.6.1.1
   pyrophosphate + H2O => 2 H+ + 2 orthophosphate  (cytosol)
   Genes: COBRAProtein203 [AB395_RS17195]
   Rhea 24576; KEGG R00004; MetaNetX MNXR100808

7. r_0582, EC 7.1.1.2
   H+ + NADH + Ubiquinone => NAD+ + Ubiquinol  (cytosol)
   Genes: COBRAProtein819 [AB395_RS04905]
   KEGG R11945

8. r_0584, EC 1.6.5.9
   NAD+ + Ubiquinol => H+ + NADH + Ubiquinone  (cytosol)
   Genes: COBRAProtein211 [AB395_RS04840] and COBRAProtein212 [AB395_RS04850] and COBRAProtein213 [AB395_RS04865] and COBRAProtein214 [AB395_RS04885] and COBRAProtein215 [AB395_RS04890] and COBRAProtein216 [AB395_RS04895] and COBRAProtein217 [AB395_RS04900] and COBRAProtein218 [AB395_RS04910] and COBRAProtein219 [AB395_RS04915] and COBRAProtein220 [AB395_RS10830] and COBRAProtein221 [AB395_RS10850] and COBRAProtein222 [AB395_RS10885] and COBRAProtein223 [AB395_RS10905]
   Rhea 29094; KEGG R02163; MetaNetX MNXR116078

9. r_0588, EC 7.1.2.2
   ATP [cytosol] + 4 H+ [cytosol] + H2O [cytosol] => orthophosphate [cytosol] + ADP [cytosol] + 5 H+ [extracellular space]
   Genes: COBRAProtein80 [AB395_RS02355] and COBRAProtein81 [AB395_RS02360] and COBRAProtein82 [AB395_RS02365] and COBRAProtein510 [AB395_RS16750] and COBRAProtein511 [AB395_RS16760] and COBRAProtein512 [AB395_RS16765] and COBRAProtein513 [AB395_RS16770] and COBRAProtein514 [AB395_RS16775]

10. r_0583, EC 1.6.5.9, 1.6.5.2
   H+ + NADH + Quinone => NAD+ + Hydroquinone  (cytosol)
   Genes: (COBRAProtein211 [AB395_RS04840] and COBRAProtein212 [AB395_RS04850] and COBRAProtein213 [AB395_RS04865] and COBRAProtein214 [AB395_RS04885] and COBRAProtein215 [AB395_RS04890] and COBRAProtein216 [AB395_RS04895] and COBRAProtein217 [AB395_RS04900] and COBRAProtein218 [AB395_RS04910] and COBRAProtein219 [AB395_RS04915] and COBRAProtein220 [AB395_RS10830] and COBRAProtein221 [AB395_RS10850] and COBRAProtein222 [AB395_RS10885] and COBRAProtein223 [AB395_RS10905]) or COBRAProtein352 [AB395_RS09865]
   KEGG R07358

11. r_0586, EC 7.1.1.8
   2 Ferricytochrome c + Hydroquinone => 2 H+ + 2 Ferrocytochrome C + Quinone  (cytosol)
   Genes: COBRAProtein939 [AB395_RS08240] and COBRAProtein940 [AB395_RS14845]

12. r_0587, EC 7.1.1.9
   4 H+ + O2 + 4 Ferrocytochrome C => 2 H2O + 4 Ferricytochrome c  (cytosol)
   Genes: COBRAProtein104 [AB395_RS02720] and COBRAProtein105 [AB395_RS02725] and COBRAProtein106 [AB395_RS08875] and COBRAProtein107 [AB395_RS08885] and COBRAProtein108 [AB395_RS08890] and COBRAProtein109 [AB395_RS12630] and COBRAProtein110 [AB395_RS12755] and COBRAProtein111 [AB395_RS12765] and COBRAProtein112 [AB395_RS12770]
   Rhea 11437; KEGG R00081

Genes: COBRAProtein108, COBRAProtein107, COBRAProtein106, COBRAProtein112, COBRAProtein111, COBRAProtein110, COBRAProtein715, COBRAProtein515, COBRAProtein516, COBRAProtein517, COBRAProtein220, COBRAProtein805, COBRAProtein806, COBRAProtein221, COBRAProtein807, COBRAProtein808, COBRAProtein809, COBRAProtein810, COBRAProtein811, COBRAProtein812, COBRAProtein222, COBRAProtein223, COBRAProtein813, COBRAProtein211, COBRAProtein814, COBRAProtein212, COBRAProtein815, COBRAProtein213, COBRAProtein816, COBRAProtein817, COBRAProtein818, COBRAProtein214, COBRAProtein215, COBRAProtein216, COBRAProtein217, COBRAProtein819, COBRAProtein218, COBRAProtein219, COBRAProtein820, COBRAProtein821, COBRAProtein744, COBRAProtein743, COBRAProtein525, COBRAProtein865, COBRAProtein82, COBRAProtein81, COBRAProtein80, COBRAProtein514, COBRAProtein513, COBRAProtein512, COBRAProtein511, COBRAProtein510, COBRAProtein203, COBRAProtein352, COBRAProtein939, COBRAProtein940, COBRAProtein104, COBRAProtein105, COBRAProtein109

Subsystem: Oxidative Phosphorylation